MetaCyc:thiamine diphosphate biosynthesis IV (eukaryotes) in an organism or community that the file does not name
Subsystem of Model Exported from COBRA Toolbox (emilpaulitz/PCM), a genome-scale metabolic model of an organism or community that the file does not name. It holds 4 reactions and 1 gene.

1. 2-methyl-4-amino-5-hydroxymethylpyrimidine-diphosphate:2-(2-carboxy-4-methylthiazol-5-yl)ethyl phosphate 2-methyl-4-aminopyrimidine-5-methenyltransferase (R10712), EC 2.5.1.3
   4-Amino-5-hydroxymethyl-2-methylpyrimidine diphosphate + 2-(2-Carboxy-4-methylthiazol-5-yl)ethyl phosphate ⇌ CO2, carbon dioxide + Diphosphate, Pyrophosphate + H+, proton + Thiamin monophosphate  (chloroplast)
   Genes: At1g22940

2. 2-methyl-4-amino-5-hydroxymethylpyrimidine-diphosphate:4-methyl-5-(2-phosphoethyl)-thiazole 2-methyl-4-aminopyridine-5-methenyltransferase (R03223), EC 2.5.1.3
   H+, proton + 4-Amino-5-hydroxymethyl-2-methylpyrimidine diphosphate + 4-Methyl-5-(2-phosphooxyethyl)thiazole → Diphosphate, Pyrophosphate + Thiamin monophosphate  (chloroplast)
   Genes: At1g22940
   Note: Imported from aragem model, gpr from Uniprot

3. thiamin monophosphate phosphohydrolase (R02135), EC 3.1.3.1, 3.1.3.100, 3.1.3.2
   H2O, water + Thiamin monophosphate → Orthophosphate + Thiamine  (chloroplast)
   Note: Imported from aragem model, gpr from Uniprot

4. ATP:thiamine diphosphotransferase (R00619), EC 2.7.6.2
   Adenosine 5-triphosphate + Thiamine → Adenosine 5-monophosphate + ThPP, Thiamine pyrophosphate + H+, proton  (chloroplast)
   Note: Evidence and GPR from Uniprot or BRENDA